Rpom_02 (C-CoMP-STC/rpom-fba): L-leucine degradation I
Organism: an organism or community that the file does not name
5 reactions.
The model file names no subsystems; reactions are grouped by the subsystem or pathway that their identifiers have in BiGG, VMH, KEGG or MetaCyc, so a group may be only a fragment of its pathway.

reaction | equation | compartment | EC | gene rule | PMID
4-Methyl-2-oxopentanoate:NAD+ oxidoreductase | 4-methyl-2-oxopentanoate + CoA + NAD+ → CO2 + isovaleryl-CoA + NADH | cytosol | 1.2.1.- | - | -
3-methylbutanoyl-CoA:(acceptor) oxidoreductase | an oxidized electron-transfer flavoprotein + isovaleryl-CoA + H+ → 3-methylcrotonyl-CoA + a reduced electron-transfer flavoprotein | cytosol | 1.3.8.4 | - | -
3-Methylcrotonoyl-CoA:carbon-dioxide ligase (ADP-forming) | 3-methylcrotonyl-CoA + ATP + hydrogencarbonate → ADP + H+ + phosphate + 3-methylglutaconyl-CoA | cytosol | 6.4.1.4 | - | -
(S)-3-Hydroxy-3-methylglutaryl-CoA hydro-lyase | 3-methylglutaconyl-CoA + H2O → (S)-3-hydroxy-3-methylglutaryl-CoA | cytosol | 4.2.1.18 | - | -
(S)-3-Hydroxy-3-methylglutaryl-CoA acetoacetate-lyase | (S)-3-hydroxy-3-methylglutaryl-CoA → acetoacetate + acetyl-CoA | cytosol | 4.1.3.4 | - | -